Lysine metabolism in Escherichia coli KTE156
Subsystem of AGORA2 Escherichia coli KTE156, a genome-scale metabolic model of Escherichia coli KTE156, version 2.01. It holds 20 reactions and 21 genes.

1. Lysine biosynthesis AAA pathway 2/AcetylCoA to Lysine (ACCOALYS2)
   N2-Acetyl-L-aminoadipyl-delta-phosphate + Nicotinamide adenine dinucleotide phosphate - reduced => N2-Acetyl-L-aminoadipate semialdehyde + Nicotinamide adenine dinucleotide phosphate + hydrogenphosphate  (cytosol)
   Genes: A31A_RS02730 or WP_000799956.1

2. N2-(D-1-carboxylethyl)-L-lysine:NADP+ oxidoreductase (L-lysine-forming) (CELYSOR)
   Water + Lysopine + Nicotinamide adenine dinucleotide phosphate <=> proton + L-lysine + Nicotinamide adenine dinucleotide phosphate - reduced + Pyruvate  (cytosol)
   Genes: A31A_RS17495 or WP_001295331.1

3. Lysine 2,3-aminomutase (EC 5.4.3.2) (LYSAM)
   L-lysine <=> (3S)-3,6-Diaminohexanoate  (cytosol)
   Genes: A31A_RS20395

4. lysine decarboxylase (LYSDC), EC 4.1.1.18
   proton + L-lysine => 1,5-Diaminopentane + Carbon dioxide  (cytosol)
   Genes: (WP_000978651.1 or WP_001300904.1) or A31A_RS20470 or A31A_RS18255

5. Cadaverine aminotranferase (DAPAT)
   1,5-Diaminopentane + 2-Oxoglutarate => L-glutamate + Water + proton + Piperideine  (cytosol)

6. 5-aminopentanoate:2-oxoglutarate aminotransferase (APTNAT), EC 2.6.1.48
   5-Aminopentanoate + 2-Oxoglutarate <=> L-glutamate + 5-Oxopentanoate  (cytosol)

7. succinyldiaminopimelate transaminase (SDPTA), EC 2.6.1.17
   2-Oxoglutarate + N-Succinyl-LL-2,6-diaminoheptanedioate <=> L-glutamate + N-Succinyl-2-L-amino-6-oxoheptanedioate  (cytosol)
   Genes: 1182730.3.4143_8.peg

8. glutarate-semialdehyde:NAD+ oxidoreductase (OXPTNDH), EC 1.2.1.20
   Water + Nicotinamide adenine dinucleotide + 5-Oxopentanoate <=> Glutarate + 2 proton + Nicotinamide adenine dinucleotide - reduced  (cytosol)

9. glutaryl-CoA synthetase (GLCOAS), EC 6.2.1.6
   ATP + Coenzyme A + Glutarate => ADP + glutaryl-CoA(5-) + hydrogenphosphate  (cytosol)

10. Piperideine dehydrogenase (PPRDNDH), EC 1.5.1
   2 Water + Nicotinamide adenine dinucleotide + Piperideine => 5-Aminopentanoate + proton + Nicotinamide adenine dinucleotide - reduced  (cytosol)

11. Lysine racemase (LYSR)
   L-lysine <=> D-lysine  (cytosol)
   Genes: A31A_RS08005 or A31A_RS00615

12. 4-hydroxy-tetrahydrodipicolinate synthase (4HTHDS)
   L-Aspartate 4-semialdehyde + Pyruvate <=> 4-hydroxy-tetrahydrodipicolinate + Water + proton  (cytosol)
   Genes: 1182730.3.3227.peg

13. 4-hydroxy-tetrahydrodipicolinate reductase (4HTHDR)
   4-hydroxy-tetrahydrodipicolinate + proton + Nicotinamide adenine dinucleotide - reduced <=> Water + Nicotinamide adenine dinucleotide + 2,3,4,5-Tetrahydrodipicolinate  (cytosol)
   Genes: 1182730.3.761.peg

14. tetrahydrodipicolinate succinylase (THDPS), EC 2.3.1.117
   Water + Succinyl-CoA + 2,3,4,5-Tetrahydrodipicolinate => Coenzyme A + N-Succinyl-2-L-amino-6-oxoheptanedioate  (cytosol)
   Genes: 1182730.3.899.peg

15. N-acetyl-L,L-diaminopimelate deacetylase (DAPDA), EC 3.5.1.47
   Water + N6-Acetyl-LL-2,6-diaminoheptanedioate <=> LL-2,6-Diaminoheptanedioate + Acetate  (cytosol)
   Genes: 1182730.3.4631_17.peg

16. diaminopimelate epimerase (DAPE), EC 5.1.1.7
   LL-2,6-Diaminoheptanedioate <=> meso-2,6-Diaminoheptanedioate  (cytosol)
   Genes: WP_001160654.1 or A31A_RS00785

17. diaminopimelate decarboxylase (DAPDC), EC 4.1.1.20
   meso-2,6-Diaminoheptanedioate + proton => Carbon dioxide + L-lysine  (cytosol)
   Genes: 1182730.3.2897_21.peg

18. HMR 6975 (HMR_6975), EC 2.1.1.43
   S-Adenosyl-L-methionine + Peptidyl-L-lysine => Protein N6-Methyl-L-Lysine + S-Adenosyl-L-homocysteine  (cytosol)
   Genes: A31A_RS08565

19. S-Adenosyl-L-Methionine:Cytochrome-C-L-Lysine N6-Methyltransferase (HMR_6976), EC 2.1.1.43
   Protein N6-Methyl-L-Lysine + S-Adenosyl-L-methionine => Protein N6,N6-dimethyl-L-lysine + S-Adenosyl-L-homocysteine  (cytosol)
   Genes: A31A_RS08565

20. succinyl-diaminopimelate desuccinylase (SDPDS), EC 3.5.1.18
   Water + N-Succinyl-LL-2,6-diaminoheptanedioate => LL-2,6-Diaminoheptanedioate + Succinate  (cytosol)
   Genes: 1182730.3.3220.peg